One subsystem of AGORA2 Escherichia coli MP021017 4, a genome-scale metabolic model of Escherichia coli MP021017 4, version 2.01: 6 reactions and 7 genes.

1. 4 hydroxybenzoate carboxy lyase phenol forming
   4-hydroxybenzoate + H+ <=> CO2 + Phenol  (cytosol)
   Genes: ECMP0210174_RS24270

2. 4-Nitrophenyl phosphate phosphohydrolase, EC 3.1.3.1, 3.1.3.2, 3.1.3.41
   4-nitrophenyl phosphate(2-) + H2O => H+ + phosphate + 4-Hydroxynitrobenzene, p-Nitrophenol  (cytosol)
   Genes: (WP_001408452.1 or ECMP0210174_RS02625) or WP_000985541.1

3. ATP:anthranilate N-adenylyltransferase
   anthranilate + ATP <=> N-Adenylylanthranilate + Diphosphate  (cytosol)
   Genes: ECMP0210174_RS01870

4. 4-aminobenzoate,NADPH:oxygen oxidoreductase (1-hydroxylating, decarboxylating)
   4-Aminobenzoate + 2 H+ + NADPH + O2 => 4-Aminophenol + CO2 + H2O + NADP+  (cytosol)
   Genes: ECMP0210174_RS25265

5. 4-aminobenzoate,NADH:oxygen oxidoreductase (1-hydroxylating, decarboxylating)
   4-Aminobenzoate + 2 H+ + NADH + O2 => 4-Aminophenol + CO2 + H2O + NAD+  (cytosol)
   Genes: ECMP0210174_RS25265

6. Acylamide aminohydrolase, EC 3.5.1.4
   Benzamide + H2O => benzoate + Ammonium  (cytosol)
   Genes: ECMP0210174_RS02110

Subsystem: Aminobenzoate degradation